1496.5993.PATRIC.KEGGprot.bhi (csbl/cdifficile_diet_interactions): Pentose phosphate pathway
Organism: an organism or community that the file does not name
16 reactions and 32 genes.
The model file names no subsystems; reactions are grouped by the subsystem or pathway that their identifiers have in BiGG, VMH, KEGG or MetaCyc, so a group may be only a fragment of its pathway.
Gene identifiers with a prefix, such as cdc:CD196_1083, appear to be sequence matches in KEGG and can belong to other species.

1. Phosphoglucomutase, EC 5.4.2.2, 5.4.2.7
   Ribose 1-phosphate <-> alpha-D-Ribose 5-phosphate  (cytosol)
   Genes: cdc:CD196_1083 or salx:SALLE_v1c03860 or cdf:CD630_15770 or cdf:CD630_27800

2. Transketolase, EC 2.2.1.1
   D-Xylulose5-phosphate + alpha-D-Ribose 5-phosphate <-> Glyceraldehyde3-phosphate + Sedoheptulose7-phosphate  (cytosol)
   Genes: apv:Apar_0129 or cdf:CD630_34600 or cdf:CD630_23210 or rfa:A3L23_04943 or cdf:CD630_23220 or cdf:CD630_34590

3. Transaldolase, EC 2.2.1.2
   Sedoheptulose7-phosphate + Glyceraldehyde3-phosphate <-> D-fructose-6-phosphate + D-Erythrose4-phosphate  (cytosol)
   Genes: pbq:C3V37_00130 or jeh:EJN90_09355 or cdf:CD630_23290

4. D-Fructose 6-phosphate:D-glyceraldehyde-3-phosphate glycolaldehyde transferase, EC 2.2.1.1
   D-Xylulose5-phosphate + D-Erythrose4-phosphate <-> Glyceraldehyde3-phosphate + 6-O-phosphonato-beta-D-fructofuranose  (cytosol)
   Genes: apv:Apar_0129 or cdf:CD630_34600 or cdf:CD630_23210 or rfa:A3L23_04943 or cdf:CD630_23220 or cdf:CD630_34590

5. 2-Dehydro-3-Deoxy-D-Gluconate-6-Phosphate D-Glyceraldehyde-3-Phosphate-Lyase, EC 4.1.2.-, 4.1.2.14
   2-Keto-3-deoxy-6-phosphogluconate <-> Pyruvate + Glyceraldehyde3-phosphate  (cytosol)
   Genes: str:Sterm_0677 or cdf:CD630_36260

6. 2-Deoxy-D-Ribose-5-Phosphate Acetaldehyde-Lyase (D-Glyceraldehyde-3-Phosphate-Forming), EC 4.1.2.4
   deoxyribose-5-phosphate <-> Acetaldehyde + Glyceraldehyde3-phosphate  (cytosol)
   Genes: cdf:CD630_15020

7. D-Arabino-Hex-3-Ulose-6-Phosphate Isomerase, EC 5.3.1.27
   D-arabino-6-Phospho-hex-3-ulose <-> 6-O-phosphonato-beta-D-fructofuranose  (cytosol)
   Genes: mfv:Mfer_1158 or ast:Asulf_00165

8. 2-Deoxy-D-ribose 1-phosphate 1,5-phosphomutase, EC 5.4.2.7
   deoxyribose-1-phosphate <-> deoxyribose-5-phosphate  (cytosol)
   Genes: cdc:CD196_1083

9. Deoxyribokinase, EC 2.7.1.15
   ADP + H+ + deoxyribose-5-phosphate <-> Thyminose + ATP  (cytosol)
   Genes: cdf:CD630_02990 or pvl:AOB99_08105 or mbj:KQ51_01759

10. ATP:(R)-glycerate 2-phosphotransferase, EC 2.7.1.-, 2.7.1.165, 2.7.1.31
   Glycerate + ATP <-> 2-Phospho-D-glycerate + ADP + H+  (cytosol)
   Genes: cdc:CD196_2876 or caer:CSV91_07250

11. ATP:2-dehydro-3-deoxy-D-gluconate 6-phosphotransferase, EC 2.7.1.45
   ATP + 2-keto-3-deoxygluconate <-> 2-Dehydro-3-deoxy-D-galactonate 6-phosphate + ADP + H+  (cytosol)
   Genes: cdf:CD630_36400

12. Ribokinase, EC 2.7.1.15
   D-Ribose + ATP <-> ADP + H+ + ribose-5-phosphate  (cytosol)
   Genes: cdf:CD630_02990 or pvl:AOB99_08105 or mbj:KQ51_01759

13. 5-phosphoribose isomerase, EC 5.3.1.6
   ribose-5-phosphate <-> D-Ribulose5-phosphate  (cytosol)
   Genes: hor:Hore_17930 or cdf:CD630_34800 or cdf:CD630_23200

14. Erythrose-4-Phosphate Epimerase, EC 5.1.3.1
   D-Ribulose5-phosphate <-> D-Xylulose5-phosphate  (cytosol)
   Genes: ciu:G4D55_19145 or cdf:CD630_23190 or cdf:CD630_25750

15. Phosphogluconate Dehydrogenase (Decarboxylating), EC 1.1.1.351, 1.1.1.44
   6-Phospho-D-gluconate + NADP <-> NADPH + CO2 + D-Ribulose5-phosphate  (cytosol)
   Genes: mkr:MKOR_00050

16. 5-phosphoribose pyrophosphorylase, EC 2.7.6.1
   ATP + ribose-5-phosphate <-> AMP + H+ + PRPP  (cytosol)
   Genes: cdf:CD630_35140

Genes: cdc:CD196_1083, salx:SALLE_v1c03860, cdf:CD630_15770, cdf:CD630_27800, cdc:CD196_2876, caer:CSV91_07250, hor:Hore_17930, cdf:CD630_34800, cdf:CD630_23200, pbq:C3V37_00130, jeh:EJN90_09355, cdf:CD630_23290, ciu:G4D55_19145, cdf:CD630_23190, cdf:CD630_25750, str:Sterm_0677, cdf:CD630_36260, apv:Apar_0129, cdf:CD630_34600, cdf:CD630_23210, rfa:A3L23_04943, cdf:CD630_23220, cdf:CD630_34590, cdf:CD630_36400, cdf:CD630_35140, cdf:CD630_15020, mfv:Mfer_1158, ast:Asulf_00165, cdf:CD630_02990, pvl:AOB99_08105, mbj:KQ51_01759, mkr:MKOR_00050